16bestgem Phytophthora infestans: plasmalogen degradation
Organism: Phytophthora infestans
4 reactions and 2 genes.

reaction | equation | compartment | EC | gene rule | PMID
RXN-17737: phospholipase C | a 1-(1-alkenyl)-sn-glycero-3-phosphocholine + H2O → a 1-alk-1-enyl-sn-glycerol + phosphocholine + H+ | cytosol | - | PITG_06556T0 | -
RXN-17738: phospholipase C | a 1-O-(alk-1-enyl)-sn-glycero-3-phosphoethanolamine + H2O → a 1-alk-1-enyl-sn-glycerol + O-phosphoethanolamine + H+ | cytosol | - | PITG_06556T0 | -
RXN-17740: alkylglycerophosphoethanolamine phosphodiesterase | H2O + a 1-O-(alk-1-enyl)-sn-glycero-3-phosphoethanolamine → a 1-O-(alk-1-enyl)-sn-3-phosphoglycerol + ethanolamine + H+ | cytosol | - | PITG_06376T0 | -
RXN-17741: alkylglycerophosphoethanolamine phosphodiesterase | a 1-(1-alkenyl)-sn-glycero-3-phosphocholine + H2O → a 1-O-(alk-1-enyl)-sn-3-phosphoglycerol + choline + H+ | cytosol | - | PITG_06376T0 | -

Genes: PITG_06556T0, PITG_06376T0